One subsystem of AGORA2 Salmonella enterica subsp enterica serovar Enteritidis str 17927, a genome-scale metabolic model of Salmonella enterica subsp enterica serovar Enteritidis str 17927, version 2.01: 218 reactions and 111 genes.

- ATP + H2O => ADP + H+ + phosphate in the cytosol. Demand for ATP, Cytosolic, no gene assigned.
- => DNA replication in the cytosol. DNA replication, encoded by unknown gene and SEEE7927_RS28080 and SEEE7927_RS39360 and (WP_000918865.1 or SEEE7927_RS37205) and unknown genes and SEEE7927_RS30575 and SEEE7927_RS29830 and SEEE7927_RS44680 and (SEEE7927_RS32220 or WP_001281285.1) and unknown genes and SEEE7927_RS27195 and unknown genes and SEEE7927_RS37025 and (WP_000059095.1 or SEEE7927_RS39365) and (WP_000513597.1 or SEEE7927_RS42685) and SEEE7927_RS40185 and SEEE7927_RS28820 and SEEE7927_RS37060 and SEEE7927_RS25455 and (SEEE7927_RS39350 or WP_000072047.1).
- => Protein biosynthesis in the cytosol. Protein biosynthesis, encoded by SEEE7927_RS0123785 and SEEE7927_RS32795 and SEEE7927_RS31085 and SEEE7927_RS32855 and SEEE7927_RS32930 and SEEE7927_RS34395 and SEEE7927_RS32825 and SEEE7927_RS32835 and SEEE7927_RS46275 and SEEE7927_RS32920 and SEEE7927_RS34185 and SEEE7927_RS32915 and SEEE7927_RS26825 and (SEEE7927_RS32905 or SEEE7927_RS29760) and SEEE7927_RS45340 and SEEE7927_RS30075 and SEEE7927_RS32845 and SEEE7927_RS32815 and SEEE7927_RS44045 and unknown gene and SEEE7927_RS45645 and SEEE7927_RS32840 and SEEE7927_RS32865 and SEEE7927_RS44040 and SEEE7927_RS34500 and SEEE7927_RS37200 and SEEE7927_RS32820 and (SEEE7927_RS0123870 or SEEE7927_RS29755) and SEEE7927_RS32870 and SEEE7927_RS32830 and SEEE7927_RS37995 and SEEE7927_RS28105 and SEEE7927_RS32800 and SEEE7927_RS34900 and SEEE7927_RS32810 and SEEE7927_RS34390 and SEEE7927_RS32885 and SEEE7927_RS34190 and SEEE7927_RS32120 and SEEE7927_RS32875 and SEEE7927_RS43230 and SEEE7927_RS27145 and SEEE7927_RS30585 and SEEE7927_RS32910 and SEEE7927_RS25235 and SEEE7927_RS36355 and SEEE7927_RS32805 and SEEE7927_RS41940 and SEEE7927_RS44050 and SEEE7927_RS32850 and (SEEE7927_RS31955 or SEEE7927_RS28930) and SEEE7927_RS32880 and SEEE7927_RS28005 and SEEE7927_RS44035 and SEEE7927_RS31090 and unknown gene and SEEE7927_RS32895 and SEEE7927_RS45325 and unknown gene and SEEE7927_RS46280 and SEEE7927_RS43785 and SEEE7927_RS44055 and SEEE7927_RS45335 and SEEE7927_RS29575 and SEEE7927_RS46270 and SEEE7927_RS32890 and SEEE7927_RS35280 and SEEE7927_RS41060 and SEEE7927_RS32860 and SEEE7927_RS37955 and SEEE7927_RS29590 and SEEE7927_RS43235 and SEEE7927_RS26650 and SEEE7927_RS34885 and (SEEE7927_RS32965 or WP_001285173.1) and SEEE7927_RS32115 and unknown gene.
- => RNA transcription in the cytosol. RNA transcription, encoded by unknown gene and SEEE7927_RS46260 and SEEE7927_RS34890 and unknown gene and SEEE7927_RS37175 and SEEE7927_RS46265 and (SEEE7927_RS39370 or WP_000239725.1) and SEEE7927_RS32925 and SEEE7927_RS32745 and (WP_001031038.1 or SEEE7927_RS34480) and unknown gene and SEEE7927_RS42230 and (WP_001120159.1 or SEEE7927_RS37210).
Boundary reactions, cytosol, leaves the system: 4-Hydroxy-benzyl alcohol; 5-deoxyribose; 5-Methylthio-D-ribose; S-Adenosyl-4-methylthio-2-oxobutanoate; Hydroquinone; Sodium; Biotin; 5-Deoxyadenosine; [ThiS protein].
Boundary reactions, cytosol, both ways: 4,5-dihydroxy-2,3-pentanedione; Produced biomass; Peptidoglycan polymer (n-1 subunits); 5,6-Dimethylbenzimidazole; Sulfur; Thiocarboxy-[ThiS protein].
Boundary reactions, extracellular space, both ways: (S)-propane-1,2-diol; 1,5-Diaminopentane; 2-Dehydro-3-deoxy-D-gluconate; 2-Demethylmenaquinone 8; (3,4-dihydroxyphenyl)acetate; L-dopa; 3-Hydroxyphenylacetate; 4-Aminobutanoate; (4-hydroxyphenyl)acetaldehyde; 5-Aminosalicylic Acid (Mesalamine); 5-Fluorouracil; 7-Aminoclonazepam; chenodeoxycholate; Acetate; N-Acetyl-5-Aminosalicylic Acid; Acetaldehyde; N-acetyl-D-glucosamine; N-Acetylisoniazid; N-acetylneuraminate; Adenine; Adenosylcobalamin; 2-Oxoglutarate; D-alanine; L-alanine; L-alanyl-L-aspartate; L-alanyl-L-glutamine; L-alanyl-L-glutamate; L-alanylglycine; L-alanyl-L-histidine; L-alanyl-L-leucine; L-alanyl-L-threonine; Allantoin; 7-Amino Nitrozepam; D-Arabinose; L-arabinose; Arabinotriose; Arbutin; L-arginine; L-aspartate; (R)-3-hydroxybutyrate; benzoate; Benzamide; calcium(2+); Cob(I)alamin; Cob(II)alamin; Cadmium; L-cysteinylglycine; Chloramphenicol; Cholate; Citrate; Chloride; Carbon dioxide; Co2+; L-Carnitine; cytosine; crotonobetaine; Cu2+; L-cysteine; Clonazepam; deoxycholic acid; Gemcitabine; 2,2-Difluorodeoxyuridine; glycochenodeoxycholate; Dimethyl sulfide; Dimethyl sulfoxide; Dopamine; 2-deoxy-D-ribose; Ethanolamine; Ethanol; 5-Fluorocytosine; Fe2+; Fe3+; Ferrichrome; Formate; D-Fructose; L-Fucose 1-phosphate; L-fucose; Fumarate; D-Glucose 6-phosphate; D-Galactose; D-Galactarate; D-Galactonate; galactitol; D-Galacturonate; D-Glucosamine; gamma-butyrobetaine; glycolaldehyde; glycocholate; D-glucose; D-gluconate; D-glucarate(2-); D-glucuronate; L-glutamine; L-glutamate; Glycine; Glycyl-L-asparagine; Glycyl-L-aspartate; glycine betaine; Glycerol; Glycerol 3-phosphate; Gly-Cys; Glycyl-L-glutamine; Glycyl-L-glutamate; Glycylleucine; Glycyl-L-methionine; Glycylphenylalanine; Glycylproline; Glycyl-L-tyrosine; proton; Water; Hydrogen sulfide; Hexadecanoate (n-C16:0); Hg2+; L-histidine; Hypoxanthine; L-Idonate; L-isoleucine; Isoniazid; potassium; D-lactate; L-lactate; L-leucine; L-lysine; L-malate; Maltose; Maltohexaose; maltotriose; D-Mannose; D-Mannose 6-phosphate; mannotriose (beta-1,4); Melibiose; methanol; D-Methionine; L-methionine; L-methionyl-L-alanine; L-methionine-R-sulfoxide; L-Methionine Sulfoxide; magnesium; Mn2+; D-Mannitol; Menaquinone 8; Sodium; Nitrosochloramphenicol; Ammonium; nickel; NMN; Nitrite; Nitrate; Nitrazepam, Benzalin, Neozepam; O2.
Boundary reactions, extracellular space, both ways: Oxaloacetate; octadecanoate (n-C18:0); Ornithine; oxalate(2-); Lead; p-Cresol; L-phenylalanine; Protoheme; hydrogenphosphate; Pimelate; (R)-Pantothenate; Propionate; Diphosphate; Phenylpropanoate; L-proline; Putrescine; Pyruvate; D-ribose; L-Rhamnose; Salicin; D-glucitol; selenate; selenite; D-serine; L-serine; Siroheme; sulfate; Spermidine; Succinate; Sucrose; Taurine; taurocholate; taurochenodeoxycholate; Taurodeoxycholic acid; Thiamin; L-threonine; trimethylamine; Trimethylamine N-oxide; Trehalose; L-tryptophan; thiosulfate(2-); tetradecanoate (n-C14:0); L-tyrosine; uracil; L-valine; Xanthine; xanthosine; aldehydo-D-xylose; Zinc.

Subsystem: Exchange/demand reaction